AGORA 1.03 Klebsiella pneumoniae pneumoniae MGH78578: Lysine metabolism
Organism: Klebsiella pneumoniae pneumoniae MGH78578
15 reactions and 10 genes.

reaction | equation | compartment | EC | gene rule | PMID
AOXHEXCYCL: 6-Amino-2-oxohexanoate cyclation | 6-amino-2-oxohexanoic acid ⇌ 1-piperideine-2-carboxylate + H2O | cytosol | - | - | -
DHDPS: dihydrodipicolinate synthase | L-Aspartate 4-semialdehyde + pyruvate → 2,3-Dihydrodipicolinate + 2 H2O + H+ | cytosol | - | 272620.9.peg.2437 or 272620.3.peg.2818 | -
DHDPRy: dihydrodipicolinate reductase (NADPH) | 2,3-Dihydrodipicolinate + H+ + NADPH → NADP+ + 2,3,4,5-Tetrahydrodipicolinate | cytosol | 1.3.1.26 | 272620.3.peg.38 | -
THDPS: tetrahydrodipicolinate succinylase | H2O + Succinyl-CoA + 2,3,4,5-Tetrahydrodipicolinate → CoA + N-Succinyl-2-L-amino-6-oxoheptanedioate | cytosol | 2.3.1.117 | 272620.3.peg.183 | -
SDPTA: succinyldiaminopimelate transaminase | 2-Oxoglutarate + N-Succinyl-LL-2,6-diaminoheptanedioate ⇌ L-glutamate(1-) + N-Succinyl-2-L-amino-6-oxoheptanedioate | cytosol | 2.6.1.17 | 272620.3.peg.3787 | -
APTNAT: 5-aminopentanoate:2-oxoglutarate aminotransferase | 5-Aminopentanoate + 2-Oxoglutarate ⇌ L-glutamate(1-) + 5-Oxopentanoate | cytosol | 2.6.1.48 | - | -
OXPTNDH: glutarate-semialdehyde:NAD+ oxidoreductase | H2O + NAD+ + 5-Oxopentanoate ⇌ Glutarate + 2 H+ + NADH | cytosol | 1.2.1.20 | - | -
GLCOAS: glutaryl-CoA synthetase | ATP + CoA + Glutarate → ADP + glutaryl-CoA(5-) + phosphate | cytosol | 6.2.1.6 | - | -
L2A6ODs: L-2-Amino-6-oxopimelate conversion to 2,3,4,5-Tetrahydrodipicolinate (spontaneous) | L-2-Amino-6-oxopimelate → H2O + H+ + 2,3,4,5-Tetrahydrodipicolinate | cytosol | - | - | -
SDPDS: succinyl-diaminopimelate desuccinylase | H2O + N-Succinyl-LL-2,6-diaminoheptanedioate → LL-2,6-Diaminoheptanedioate + Succinate | cytosol | 3.5.1.18 | 272620.3.peg.2811 | -
DAPE: diaminopimelate epimerase | LL-2,6-Diaminoheptanedioate ⇌ meso-2,6-Diaminoheptanedioate | cytosol | 5.1.1.7 | 272620.9.peg.4366 | -
DAPDC: diaminopimelate decarboxylase | meso-2,6-Diaminoheptanedioate + H+ → CO2 + L-lysinium(1+) | cytosol | 4.1.1.20 | 272620.3.peg.3255 | -
LYSDC: lysine decarboxylase | H+ + L-lysinium(1+) → 1,5-Diaminopentane + CO2 | cytosol | 4.1.1.18 | 272620.3.peg.203 or 272620.3.peg.504 | -
DAPAT: Cadaverine aminotranferase | 1,5-Diaminopentane + 2-Oxoglutarate → L-glutamate(1-) + H2O + H+ + Piperideine | cytosol | - | - | -
PPRDNDH: Piperideine dehydrogenase | 2 H2O + NAD+ + Piperideine → 5-Aminopentanoate + H+ + NADH | cytosol | 1.5.1 | - | -

Genes: 272620.3.peg.3255, 272620.9.peg.4366, 272620.3.peg.38, 272620.9.peg.2437, 272620.3.peg.2818, 272620.3.peg.203, 272620.3.peg.504, 272620.3.peg.2811, 272620.3.peg.3787, 272620.3.peg.183